blankName (SysBioChalmers/Yarrowia_Multifactor): Reactions with no subsystem (part 3 of 3)
Organism: Yarrowia lipolytica CLIB122
1000 reactions and 894 genes.

681. usage_prot_Q6CBM6
   => prot_Q6CBM6  (cytoplasm)
   Genes: YALI0C17237g

682. usage_prot_Q6CBM9
   prot_pool => prot_Q6CBM9  (cytoplasm)
   Genes: YALI0C17105g

683. usage_prot_Q6CBN4
   => prot_Q6CBN4  (cytoplasm)
   Genes: YALI0C16995g

684. usage_prot_Q6CBN8
   prot_pool => prot_Q6CBN8  (cytoplasm)
   Genes: YALI0C16907g

685. usage_prot_Q6CBP5
   => prot_Q6CBP5  (cytoplasm)
   Genes: YALI0C16753g

686. usage_prot_Q6CBQ5
   prot_pool => prot_Q6CBQ5  (cytoplasm)
   Genes: YALI0C16522g

687. usage_prot_Q6CBQ9
   => prot_Q6CBQ9  (cytoplasm)
   Genes: YALI0C16434g

688. usage_prot_Q6CBT1
   => prot_Q6CBT1  (cytoplasm)
   Genes: YALI0C15807g

689. usage_prot_Q6CBT9
   => prot_Q6CBT9  (cytoplasm)
   Genes: YALI0C15554g

690. usage_prot_Q6CBU1
   => prot_Q6CBU1  (cytoplasm)
   Genes: YALI0C15488g

691. usage_prot_Q6CBV3
   => prot_Q6CBV3  (cytoplasm)
   Genes: YALI0C15224g

692. usage_prot_Q6CBW8
   => prot_Q6CBW8  (cytoplasm)
   Genes: YALI0C14806g

693. usage_prot_Q6CBY1
   => prot_Q6CBY1  (cytoplasm)
   Genes: YALI0C14520g

694. usage_prot_Q6CBY2
   => prot_Q6CBY2  (cytoplasm)
   Genes: YALI0C14498g

695. usage_prot_Q6CBY8
   prot_pool => prot_Q6CBY8  (cytoplasm)
   Genes: YALI0C14344g

696. usage_prot_Q6CBZ2
   => prot_Q6CBZ2  (cytoplasm)
   Genes: YALI0C14190g

697. usage_prot_Q6CBZ7
   => prot_Q6CBZ7  (cytoplasm)
   Genes: YALI0C14036g

698. usage_prot_Q6CC13
   prot_pool => prot_Q6CC13  (cytoplasm)
   Genes: YALI0C13574g

699. usage_prot_Q6CC16
   => prot_Q6CC16  (cytoplasm)
   Genes: YALI0C13508g

700. usage_prot_Q6CC22
   prot_pool => prot_Q6CC22  (cytoplasm)
   Genes: YALI0C13354g

701. usage_prot_Q6CC28
   => prot_Q6CC28  (cytoplasm)
   Genes: YALI0C13090g

702. usage_prot_Q6CC38
   prot_pool => prot_Q6CC38  (cytoplasm)
   Genes: YALI0C12771g

703. usage_prot_Q6CC39
   => prot_Q6CC39  (cytoplasm)
   Genes: YALI0C12749g

704. usage_prot_Q6CC60
   prot_pool => prot_Q6CC60  (cytoplasm)
   Genes: YALI0C12210g

705. usage_prot_Q6CC66
   => prot_Q6CC66  (cytoplasm)
   Genes: YALI0C12056g

706. usage_prot_Q6CC71
   prot_pool => prot_Q6CC71  (cytoplasm)
   Genes: YALI0C11880g

707. usage_prot_Q6CC75
   => prot_Q6CC75  (cytoplasm)
   Genes: YALI0C11803g

708. usage_prot_Q6CC91
   => prot_Q6CC91  (cytoplasm)
   Genes: YALI0C11407g

709. usage_prot_Q6CC93
   => prot_Q6CC93  (cytoplasm)
   Genes: YALI0C11363g

710. usage_prot_Q6CCA9
   prot_pool => prot_Q6CCA9  (cytoplasm)
   Genes: YALI0C10989g

711. usage_prot_Q6CCB3
   => prot_Q6CCB3  (cytoplasm)
   Genes: YALI0C10901g

712. usage_prot_Q6CCB9
   => prot_Q6CCB9  (cytoplasm)
   Genes: YALI0C10780g

713. usage_prot_Q6CCC4
   prot_pool => prot_Q6CCC4  (cytoplasm)
   Genes: YALI0C10670g

714. usage_prot_Q6CCF3
   prot_pool => prot_Q6CCF3  (cytoplasm)
   Genes: YALI0C09889g

715. usage_prot_Q6CCG2
   => prot_Q6CCG2  (cytoplasm)
   Genes: YALI0C09636g

716. usage_prot_Q6CCI5
   prot_pool => prot_Q6CCI5  (cytoplasm)
   Genes: YALI0C09119g

717. usage_prot_Q6CCJ1
   prot_pool => prot_Q6CCJ1  (cytoplasm)
   Genes: YALI0C08943g

718. usage_prot_Q6CCJ7
   => prot_Q6CCJ7  (cytoplasm)
   Genes: YALI0C08811g

719. usage_prot_Q6CCK8
   prot_pool => prot_Q6CCK8  (cytoplasm)
   Genes: YALI0C08569g

720. usage_prot_Q6CCN0
   prot_pool => prot_Q6CCN0  (cytoplasm)
   Genes: YALI0C08074g

721. usage_prot_Q6CCP4
   prot_pool => prot_Q6CCP4  (cytoplasm)
   Genes: YALI0C07722g

722. usage_prot_Q6CCP6
   => prot_Q6CCP6  (cytoplasm)
   Genes: YALI0C07678g

723. usage_prot_Q6CCQ8
   => prot_Q6CCQ8  (cytoplasm)
   Genes: YALI0C07414g

724. usage_prot_Q6CCR8
   => prot_Q6CCR8  (cytoplasm)
   Genes: YALI0C07128g

725. usage_prot_Q6CCS2
   prot_pool => prot_Q6CCS2  (cytoplasm)
   Genes: YALI0C06996g

726. usage_prot_Q6CCS4
   => prot_Q6CCS4  (cytoplasm)
   Genes: YALI0C06952g

727. usage_prot_Q6CCS5
   => prot_Q6CCS5  (cytoplasm)
   Genes: YALI0C06930g

728. thiamin diphosphatase
   2 H2O [extracellular] + TDP [extracellular] + 1.27921 prot_Q6CCS5 [cytoplasm] => 2 phosphate [extracellular] + H+_p+1 [extracellular] + thiamine [extracellular]
   Genes: YALI0C06930g

729. usage_prot_Q6CCT2
   => prot_Q6CCT2  (cytoplasm)
   Genes: YALI0C06776g

730. usage_prot_Q6CCU3
   => prot_Q6CCU3  (cytoplasm)
   Genes: YALI0C06490g

731. usage_prot_Q6CCU5
   => prot_Q6CCU5  (cytoplasm)
   Genes: YALI0C06446g

732. usage_prot_Q6CCU6
   => prot_Q6CCU6  (cytoplasm)
   Genes: YALI0C06424g

733. usage_prot_Q6CCU7
   => prot_Q6CCU7  (cytoplasm)
   Genes: YALI0C06369g

734. usage_prot_Q6CCV0
   => prot_Q6CCV0  (cytoplasm)
   Genes: YALI0C06303g

735. usage_prot_Q6CCV1
   => prot_Q6CCV1  (cytoplasm)
   Genes: YALI0C06281g

736. usage_prot_Q6CCV6
   => prot_Q6CCV6  (cytoplasm)
   Genes: YALI0C06171g

737. usage_prot_Q6CCW0
   => prot_Q6CCW0  (cytoplasm)
   Genes: YALI0C06083g

738. usage_prot_Q6CCW6
   => prot_Q6CCW6  (cytoplasm)
   Genes: YALI0C05951g

739. fatty-acid--CoA ligase (octadecadienoate), ER membrane
   ATP [endoplasmic reticulum membrane] + linoleate [endoplasmic reticulum membrane] + CoA [endoplasmic reticulum membrane] + 6.13883 prot_Q6CCW6 [cytoplasm] => AMP [endoplasmic reticulum membrane] + linoleoyl-CoA [endoplasmic reticulum membrane] + diphosphate [endoplasmic reticulum membrane]
   Genes: YALI0C05951g

740. usage_prot_Q6CCX5
   => prot_Q6CCX5  (cytoplasm)
   Genes: YALI0C05753g

741. usage_prot_Q6CCX7
   prot_pool => prot_Q6CCX7  (cytoplasm)
   Genes: YALI0C05709g

742. usage_prot_Q6CCY8
   => prot_Q6CCY8  (cytoplasm)
   Genes: YALI0C05467g

743. usage_prot_Q6CCZ6
   => prot_Q6CCZ6  (cytoplasm)
   Genes: YALI0C05258g

744. usage_prot_Q6CD11
   prot_pool => prot_Q6CD11  (cytoplasm)
   Genes: YALI0C04730g

745. usage_prot_Q6CD18
   prot_pool => prot_Q6CD18  (cytoplasm)
   Genes: YALI0C04499g

746. usage_prot_Q6CD19
   prot_pool => prot_Q6CD19  (cytoplasm)
   Genes: YALI0C04477g

747. usage_prot_Q6CD21
   => prot_Q6CD21  (cytoplasm)
   Genes: YALI0C04433g

748. usage_prot_Q6CD33
   prot_pool => prot_Q6CD33  (cytoplasm)
   Genes: YALI0C04180g

749. usage_prot_Q6CD37
   => prot_Q6CD37  (cytoplasm)
   Genes: YALI0C04092g

750. usage_prot_Q6CD53
   => prot_Q6CD53  (cytoplasm)
   Genes: YALI0C03674g

751. usage_prot_Q6CD74
   => prot_Q6CD74  (cytoplasm)
   Genes: YALI0C03179g

752. usage_prot_Q6CD79
   => prot_Q6CD79  (cytoplasm)
   Genes: YALI0C03025g

753. usage_prot_Q6CD80
   => prot_Q6CD80  (cytoplasm)
   Genes: YALI0C03003g

754. usage_prot_Q6CD90
   prot_pool => prot_Q6CD90  (cytoplasm)
   Genes: YALI0C02783g

755. usage_prot_Q6CDA3
   => prot_Q6CDA3  (cytoplasm)
   Genes: YALI0C02431g

756. usage_prot_Q6CDC5
   => prot_Q6CDC5  (cytoplasm)
   Genes: YALI0C01716g

757. usage_prot_Q6CDD3
   prot_pool => prot_Q6CDD3  (cytoplasm)
   Genes: YALI0C01411g

758. usage_prot_Q6CDE7
   => prot_Q6CDE7  (cytoplasm)
   Genes: YALI0C01111g

759. usage_prot_Q6CDF9
   prot_pool => prot_Q6CDF9  (cytoplasm)
   Genes: YALI0C00847g

760. usage_prot_Q6CDG3
   => prot_Q6CDG3  (cytoplasm)
   Genes: YALI0C00759g

761. usage_prot_Q6CDG9
   prot_pool => prot_Q6CDG9  (cytoplasm)
   Genes: YALI0C00627g

762. usage_prot_Q6CDH6
   => prot_Q6CDH6  (cytoplasm)
   Genes: YALI0C00451g

763. usage_prot_Q6CDI5
   => prot_Q6CDI5  (cytoplasm)
   Genes: YALI0C00253g

764. usage_prot_Q6CDI7
   => prot_Q6CDI7  (cytoplasm)
   Genes: YALI0C00209g

765. usage_prot_Q6CDJ6
   => prot_Q6CDJ6  (cytoplasm)
   Genes: YALI0B23430g

766. polyamine oxidase
   oxygen + H2O + N(1)-acetylspermidine + 0.659279 prot_Q6CDJ6 => 3-aminopropanal + hydrogen peroxide + N-acetylputrescine  (cytoplasm)
   Genes: YALI0B23430g

767. poylamine oxidase
   oxygen + H2O + N(1)-acetylspermine + 0.592595 prot_Q6CDJ6 => 3-aminopropanal + hydrogen peroxide + N(1)-acetylspermidine  (cytoplasm)
   Genes: YALI0B23430g

768. poylamine oxidase
   oxygen + H2O + spermine + 0.337806 prot_Q6CDJ6 => 3-aminopropanal + hydrogen peroxide + spermidine  (cytoplasm)
   Genes: YALI0B23430g

769. spermidine acetyltransferase
   spermidine + acetyl-CoA + 0.826397 prot_standard => H+_p+1 + CoA + N(1)-acetylspermidine  (cytoplasm)

770. usage_prot_Q6CDK2
   prot_pool => prot_Q6CDK2  (cytoplasm)
   Genes: YALI0B23298g

771. usage_prot_Q6CDK7
   => prot_Q6CDK7  (cytoplasm)
   Genes: YALI0B23188g

772. usage_prot_Q6CDL9
   => prot_Q6CDL9  (cytoplasm)
   Genes: YALI0B22924g

773. usage_prot_Q6CDM0
   => prot_Q6CDM0  (cytoplasm)
   Genes: YALI0B22902g

774. usage_prot_Q6CDN0
   => prot_Q6CDN0  (cytoplasm)
   Genes: YALI0B22682g

775. usage_prot_Q6CDN6
   prot_pool => prot_Q6CDN6  (cytoplasm)
   Genes: YALI0B22550g

776. usage_prot_Q6CDN8
   => prot_Q6CDN8  (cytoplasm)
   Genes: YALI0B22506g

777. usage_prot_Q6CDQ7
   => prot_Q6CDQ7  (cytoplasm)
   Genes: YALI0B22066g

778. usage_prot_Q6CDR5
   => prot_Q6CDR5  (cytoplasm)
   Genes: YALI0B21846g

779. usage_prot_Q6CDR7
   prot_pool => prot_Q6CDR7  (cytoplasm)
   Genes: YALI0B21780g

780. usage_prot_Q6CDT1
   => prot_Q6CDT1  (cytoplasm)
   Genes: YALI0B21428g

781. usage_prot_Q6CDU0
   => prot_Q6CDU0  (cytoplasm)
   Genes: YALI0B21230g

782. usage_prot_Q6CDU4
   prot_pool => prot_Q6CDU4  (cytoplasm)
   Genes: YALI0B21142g

783. usage_prot_Q6CDX6
   => prot_Q6CDX6  (cytoplasm)
   Genes: YALI0B20438g

784. usage_prot_Q6CDY7
   prot_pool => prot_Q6CDY7  (cytoplasm)
   Genes: YALI0B20196g

785. usage_prot_Q6CDZ1
   => prot_Q6CDZ1  (cytoplasm)
   Genes: YALI0B20064g

786. usage_prot_Q6CDZ3
   => prot_Q6CDZ3  (cytoplasm)
   Genes: YALI0B20020g

787. usage_prot_Q6CDZ4
   => prot_Q6CDZ4  (cytoplasm)
   Genes: YALI0B19998g

788. usage_prot_Q6CDZ5
   prot_pool => prot_Q6CDZ5  (cytoplasm)
   Genes: YALI0B19976g

789. usage_prot_Q6CE01
   => prot_Q6CE01  (cytoplasm)
   Genes: YALI0B19800g

790. usage_prot_Q6CE13
   => prot_Q6CE13  (cytoplasm)
   Genes: YALI0B19492g

791. usage_prot_Q6CE16
   => prot_Q6CE16  (cytoplasm)
   Genes: YALI0B19382g

792. usage_prot_Q6CE17
   => prot_Q6CE17  (cytoplasm)
   Genes: YALI0B19360g

793. usage_prot_Q6CE18
   prot_pool => prot_Q6CE18  (cytoplasm)
   Genes: YALI0B19338g

794. usage_prot_Q6CE35
   => prot_Q6CE35  (cytoplasm)
   Genes: YALI0B18898g

795. usage_prot_Q6CE40
   => prot_Q6CE40  (cytoplasm)
   Genes: YALI0B18759g

796. usage_prot_Q6CE59
   => prot_Q6CE59  (cytoplasm)
   Genes: YALI0B18348g

797. usage_prot_Q6CE74
   => prot_Q6CE74  (cytoplasm)
   Genes: YALI0B17996g

798. usage_prot_Q6CE75
   => prot_Q6CE75  (cytoplasm)
   Genes: YALI0B17930g

799. usage_prot_Q6CE78
   prot_pool => prot_Q6CE78  (cytoplasm)
   Genes: YALI0B17864g

800. usage_prot_Q6CE82
   prot_pool => prot_Q6CE82  (cytoplasm)
   Genes: YALI0B17776g

801. usage_prot_Q6CE86
   => prot_Q6CE86  (cytoplasm)
   Genes: YALI0B17688g

802. usage_prot_Q6CE87
   => prot_Q6CE87  (cytoplasm)
   Genes: YALI0B17666g

803. usage_prot_Q6CE88
   prot_pool => prot_Q6CE88  (cytoplasm)
   Genes: YALI0B17644g

804. usage_prot_Q6CE97
   => prot_Q6CE97  (cytoplasm)
   Genes: YALI0B17402g

805. usage_prot_Q6CEA0
   prot_pool => prot_Q6CEA0  (cytoplasm)
   Genes: YALI0B17336g

806. usage_prot_Q6CEA6
   prot_pool => prot_Q6CEA6  (cytoplasm)
   Genes: YALI0B17204g

807. usage_prot_Q6CEA9
   prot_pool => prot_Q6CEA9  (cytoplasm)
   Genes: YALI0B17138g

808. usage_prot_Q6CED5
   prot_pool => prot_Q6CED5  (cytoplasm)
   Genes: YALI0B16522g

809. usage_prot_Q6CEE1
   => prot_Q6CEE1  (cytoplasm)
   Genes: YALI0B16390g

810. usage_prot_Q6CEE3
   prot_pool => prot_Q6CEE3  (cytoplasm)
   Genes: YALI0B16324g

811. usage_prot_Q6CEE8
   prot_pool => prot_Q6CEE8  (cytoplasm)
   Genes: YALI0B16214g

812. usage_prot_Q6CEE9
   prot_pool => prot_Q6CEE9  (cytoplasm)
   Genes: YALI0B16192g

813. usage_prot_Q6CEF2
   => prot_Q6CEF2  (cytoplasm)
   Genes: YALI0B16126g

814. usage_prot_Q6CEF3
   => prot_Q6CEF3  (cytoplasm)
   Genes: YALI0B16104g

815. usage_prot_Q6CEF6
   => prot_Q6CEF6  (cytoplasm)
   Genes: YALI0B16038g

816. usage_prot_Q6CEG2
   => prot_Q6CEG2  (cytoplasm)
   Genes: YALI0B15884g

817. usage_prot_Q6CEH1
   => prot_Q6CEH1  (cytoplasm)
   Genes: YALI0B15664g

818. usage_prot_Q6CEH4
   => prot_Q6CEH4  (cytoplasm)
   Genes: YALI0B15598g

819. usage_prot_Q6CEI8
   => prot_Q6CEI8  (cytoplasm)
   Genes: YALI0B15304g

820. usage_prot_Q6CEJ7
   => prot_Q6CEJ7  (cytoplasm)
   Genes: YALI0B15125g

821. usage_prot_Q6CEK6
   => prot_Q6CEK6  (cytoplasm)
   Genes: YALI0B14927g

822. usage_prot_Q6CEL0
   => prot_Q6CEL0  (cytoplasm)
   Genes: YALI0B14839g

823. usage_prot_Q6CEL5
   prot_pool => prot_Q6CEL5  (cytoplasm)
   Genes: YALI0B14729g

824. usage_prot_Q6CEM0
   => prot_Q6CEM0  (cytoplasm)
   Genes: YALI0B14619g

825. usage_prot_Q6CEM4
   prot_pool => prot_Q6CEM4  (cytoplasm)
   Genes: YALI0B14531g

826. DGPP phosphatase
   H2O [Golgi membrane] + 1,2-diacylglycerol 3-diphosphate [Golgi membrane] + 0.00230084 prot_Q6CEM4 [cytoplasm] => phosphate [Golgi membrane] + phosphatidate [Golgi membrane] + H+_p+1 [Golgi membrane]
   Genes: YALI0B14531g

827. PA kinase, Golgi membrane
   ATP [Golgi membrane] + phosphatidate [Golgi membrane] + 0.826397 prot_standard [cytoplasm] => ADP [Golgi membrane] + 1,2-diacylglycerol 3-diphosphate [Golgi membrane]

828. PA kinase, Golgi membrane (reversible)
   ADP [Golgi membrane] + 1,2-diacylglycerol 3-diphosphate [Golgi membrane] + 0.826397 prot_standard [cytoplasm] => ATP [Golgi membrane] + phosphatidate [Golgi membrane]

829. lysoPA phosphatase, vacuolar membrane
   H2O [vacuolar membrane] + 1-acyl-sn-glycerol 3-phosphate [vacuolar membrane] + 0.00230084 prot_Q6CEM4 [cytoplasm] => phosphate [vacuolar membrane] + 1-monoglyceride [vacuolar membrane]
   Genes: YALI0B14531g

830. lysoPA phosphatase, Golgi membrane
   H2O [Golgi membrane] + 1-acyl-sn-glycerol 3-phosphate [Golgi membrane] + 0.00230084 prot_Q6CEM4 [cytoplasm] => phosphate [Golgi membrane] + 1-monoglyceride [Golgi membrane]
   Genes: YALI0B14531g

831. usage_prot_Q6CEM5
   => prot_Q6CEM5  (cytoplasm)
   Genes: YALI0B14509g

832. usage_prot_Q6CEM7
   => prot_Q6CEM7  (cytoplasm)
   Genes: YALI0B14465g

833. usage_prot_Q6CEN0
   => prot_Q6CEN0  (cytoplasm)
   Genes: YALI0B14399g

834. usage_prot_Q6CEN5
   => prot_Q6CEN5  (cytoplasm)
   Genes: YALI0B14289g

835. usage_prot_Q6CEP8
   => prot_Q6CEP8  (cytoplasm)
   Genes: YALI0B14014g

836. usage_prot_Q6CEQ0
   => prot_Q6CEQ0  (cytoplasm)
   Genes: YALI0B13970g

837. glycerol-3-phosphate dehydrogenase (FAD), EC 1.1.5.3, 1.1.99.5
   FAD + glycerol 3-phosphate + 0.563839 prot_Q6CEQ0 => FADH2 + dihydroxyacetone phosphate  (cytoplasm)
   Genes: YALI0B13970g

838. usage_prot_Q6CEQ8
   => prot_Q6CEQ8  (cytoplasm)
   Genes: YALI0B13794g

839. usage_prot_Q6CES1
   => prot_Q6CES1  (cytoplasm)
   Genes: YALI0B13464g

840. usage_prot_Q6CES3
   => prot_Q6CES3  (cytoplasm)
   Genes: YALI0B13420g

841. usage_prot_Q6CES4
   => prot_Q6CES4  (cytoplasm)
   Genes: YALI0B13398g

842. usage_prot_Q6CET9
   prot_pool => prot_Q6CET9  (cytoplasm)
   Genes: YALI0B12980g

843. usage_prot_Q6CEX7
   => prot_Q6CEX7  (cytoplasm)
   Genes: YALI0B12078g

844. usage_prot_Q6CF09
   prot_pool => prot_Q6CF09  (cytoplasm)
   Genes: YALI0B11286g

845. usage_prot_Q6CF18
   => prot_Q6CF18  (cytoplasm)
   Genes: YALI0B11044g

846. usage_prot_Q6CF30
   => prot_Q6CF30  (cytoplasm)
   Genes: YALI0B10736g

847. usage_prot_Q6CF43
   => prot_Q6CF43  (cytoplasm)
   Genes: YALI0B10406g

848. usage_prot_Q6CF46
   => prot_Q6CF46  (cytoplasm)
   Genes: YALI0B10340g

849. usage_prot_Q6CF67
   => prot_Q6CF67  (cytoplasm)
   Genes: YALI0B09845g

850. usage_prot_Q6CF74
   => prot_Q6CF74  (cytoplasm)
   Genes: YALI0B09647g

851. usage_prot_Q6CF75
   => prot_Q6CF75  (cytoplasm)
   Genes: YALI0B09625g

852. usage_prot_Q6CF79
   => prot_Q6CF79  (cytoplasm)
   Genes: YALI0B09537g

853. usage_prot_Q6CF99
   => prot_Q6CF99  (cytoplasm)
   Genes: YALI0B08965g

854. usage_prot_Q6CFA0
   => prot_Q6CFA0  (cytoplasm)
   Genes: YALI0B08943g

855. usage_prot_Q6CFB6
   => prot_Q6CFB6  (cytoplasm)
   Genes: YALI0B08536g

856. usage_prot_Q6CFC0
   prot_pool => prot_Q6CFC0  (cytoplasm)
   Genes: YALI0B08448g

857. usage_prot_Q6CFC2
   prot_pool => prot_Q6CFC2  (cytoplasm)
   Genes: YALI0B08404g

858. usage_prot_Q6CFD2
   => prot_Q6CFD2  (cytoplasm)
   Genes: YALI0B08184g

859. usage_prot_Q6CFD3
   => prot_Q6CFD3  (cytoplasm)
   Genes: YALI0B08140g

860. usage_prot_Q6CFF6
   => prot_Q6CFF6  (cytoplasm)
   Genes: YALI0B07447g

861. usage_prot_Q6CFG7
   prot_pool => prot_Q6CFG7  (cytoplasm)
   Genes: YALI0B07117g

862. usage_prot_Q6CFH4
   => prot_Q6CFH4  (cytoplasm)
   Genes: YALI0B06941g

863. usage_prot_Q6CFH9
   => prot_Q6CFH9  (cytoplasm)
   Genes: YALI0B06831g

864. usage_prot_Q6CFJ6
   prot_pool => prot_Q6CFJ6  (cytoplasm)
   Genes: YALI0B06391g

865. usage_prot_Q6CFK9
   => prot_Q6CFK9  (cytoplasm)
   Genes: YALI0B06006g

866. usage_prot_Q6CFL2
   => prot_Q6CFL2  (cytoplasm)
   Genes: YALI0B05918g

867. usage_prot_Q6CFN6
   => prot_Q6CFN6  (cytoplasm)
   Genes: YALI0B05368g

868. usage_prot_Q6CFP4
   => prot_Q6CFP4  (cytoplasm)
   Genes: YALI0B05126g

869. usage_prot_Q6CFS3
   => prot_Q6CFS3  (cytoplasm)
   Genes: YALI0B04312g

870. usage_prot_Q6CFS8
   => prot_Q6CFS8  (cytoplasm)
   Genes: YALI0B04202g

871. usage_prot_Q6CFS9
   => prot_Q6CFS9  (cytoplasm)
   Genes: YALI0B04180g

872. usage_prot_Q6CFT7
   => prot_Q6CFT7  (cytoplasm)
   Genes: YALI0B03982g

873. usage_prot_Q6CFU6
   => prot_Q6CFU6  (cytoplasm)
   Genes: YALI0B03630g

874. ribonucleotide reductase
   ADP [nucleus] + TRX1 [nucleus] + 3.03266 prot_Q6CFU6 [cytoplasm] => H2O [nucleus] + dADP [nucleus] + TRX1-disulphide [nucleus]
   Genes: YALI0B03630g

875. ribonucleotide reductase
   TRX1 [nucleus] + CDP [nucleus] + 0.994078 prot_Q6CFU6 [cytoplasm] => H2O [nucleus] + TRX1-disulphide [nucleus] + dCDP [nucleus]
   Genes: YALI0B03630g

876. ribonucleotide reductase
   TRX1 [nucleus] + GDP [nucleus] + 25.922 prot_Q6CFU6 [cytoplasm] => H2O [nucleus] + TRX1-disulphide [nucleus] + dGDP [nucleus]
   Genes: YALI0B03630g

877. usage_prot_Q6CFU7
   => prot_Q6CFU7  (cytoplasm)
   Genes: YALI0B03564g

878. usage_prot_Q6CFV5
   => prot_Q6CFV5  (cytoplasm)
   Genes: YALI0B03344g

879. usage_prot_Q6CFX1
   prot_pool => prot_Q6CFX1  (cytoplasm)
   Genes: YALI0B02852g

880. usage_prot_Q6CFX7
   => prot_Q6CFX7  (cytoplasm)
   Genes: YALI0B02728g

881. usage_prot_Q6CFY4
   => prot_Q6CFY4  (cytoplasm)
   Genes: YALI0B02544g

882. usage_prot_Q6CFY9
   => prot_Q6CFY9  (cytoplasm)
   Genes: YALI0B02376g

883. usage_prot_Q6CFZ5
   prot_pool => prot_Q6CFZ5  (cytoplasm)
   Genes: YALI0B02222g

884. usage_prot_Q6CFZ7
   => prot_Q6CFZ7  (cytoplasm)
   Genes: YALI0B02178g

885. usage_prot_Q6CG11
   prot_pool => prot_Q6CG11  (cytoplasm)
   Genes: YALI0B01826g

886. usage_prot_Q6CG17
   prot_pool => prot_Q6CG17  (cytoplasm)
   Genes: YALI0B01672g

887. usage_prot_Q6CG23
   => prot_Q6CG23  (cytoplasm)
   Genes: YALI0B01540g

888. usage_prot_Q6CG29
   => prot_Q6CG29  (cytoplasm)
   Genes: YALI0B01364g

889. usage_prot_Q6CG30
   prot_pool => prot_Q6CG30  (cytoplasm)
   Genes: YALI0B01342g

890. usage_prot_Q6CG51
   prot_pool => prot_Q6CG51  (cytoplasm)
   Genes: YALI0B00836g

891. usage_prot_Q6CG56
   => prot_Q6CG56  (cytoplasm)
   Genes: YALI0B00726g

892. usage_prot_Q6CG57
   => prot_Q6CG57  (cytoplasm)
   Genes: YALI0B00704g

893. usage_prot_Q6CG63
   => prot_Q6CG63  (cytoplasm)
   Genes: YALI0B00572g

894. usage_prot_Q6CG69
   prot_pool => prot_Q6CG69  (cytoplasm)
   Genes: YALI0B00396g

895. usage_prot_Q6CG74
   => prot_Q6CG74  (cytoplasm)
   Genes: YALI0B00220g

896. usage_prot_Q6CG81
   => prot_Q6CG81  (cytoplasm)
   Genes: YALI0A21417g

897. usage_prot_Q6CG86
   => prot_Q6CG86  (cytoplasm)
   Genes: YALI0A21307g

898. usage_prot_Q6CG88
   => prot_Q6CG88  (cytoplasm)
   Genes: YALI0A21263g

899. usage_prot_Q6CG92
   prot_pool => prot_Q6CG92  (cytoplasm)
   Genes: YALI0A21153g

900. usage_prot_Q6CGA3
   prot_pool => prot_Q6CGA3  (cytoplasm)
   Genes: YALI0A20922g

901. usage_prot_Q6CGE0
   => prot_Q6CGE0  (cytoplasm)
   Genes: YALI0A20108g

902. NAD synthase
   ATP [nucleus] + H2O [nucleus] + deamido-NAD(+) [nucleus] + L-glutamine [nucleus] + 3.43316 prot_Q6CGE0 [cytoplasm] => AMP [nucleus] + diphosphate [nucleus] + H+_p+1 [nucleus] + NAD [nucleus] + L-glutamate [nucleus]
   Genes: YALI0A20108g

903. usage_prot_Q6CGG5
   prot_pool => prot_Q6CGG5  (cytoplasm)
   Genes: YALI0A19558g

904. usage_prot_Q6CGH6
   => prot_Q6CGH6  (cytoplasm)
   Genes: YALI0A19228g

905. usage_prot_Q6CGH7
   => prot_Q6CGH7  (cytoplasm)
   Genes: YALI0A19206g

906. usage_prot_Q6CGI2
   prot_pool => prot_Q6CGI2  (cytoplasm)
   Genes: YALI0A19096g

907. usage_prot_Q6CGI3
   => prot_Q6CGI3  (cytoplasm)
   Genes: YALI0A19074g

908. usage_prot_Q6CGJ0
   prot_pool => prot_Q6CGJ0  (cytoplasm)
   Genes: YALI0A18920g

909. usage_prot_Q6CGM1
   => prot_Q6CGM1  (cytoplasm)
   Genes: YALI0A18183g

910. usage_prot_Q6CGM4
   => prot_Q6CGM4  (cytoplasm)
   Genes: YALI0A18062g

911. usage_prot_Q6CGP4
   prot_pool => prot_Q6CGP4  (cytoplasm)
   Genes: YALI0A17534g

912. usage_prot_Q6CGP7
   => prot_Q6CGP7  (cytoplasm)
   Genes: YALI0A17468g

913. usage_prot_Q6CGR6
   prot_pool => prot_Q6CGR6  (cytoplasm)
   Genes: YALI0A16863g

914. usage_prot_Q6CGS4
   => prot_Q6CGS4  (cytoplasm)
   Genes: YALI0A16698g

915. usage_prot_Q6CGT5
   => prot_Q6CGT5  (cytoplasm)
   Genes: YALI0A16379g

916. usage_prot_Q6CGV1
   => prot_Q6CGV1  (cytoplasm)
   Genes: YALI0A15972g

917. usage_prot_Q6CGV2
   => prot_Q6CGV2  (cytoplasm)
   Genes: YALI0A15950g

918. usage_prot_Q6CGV3
   => prot_Q6CGV3  (cytoplasm)
   Genes: YALI0A15906g

919. usage_prot_Q6CGW3
   => prot_Q6CGW3  (cytoplasm)
   Genes: YALI0A15576g

920. usage_prot_Q6CGX5
   prot_pool => prot_Q6CGX5  (cytoplasm)
   Genes: YALI0A15147g

921. usage_prot_Q6CGX6
   prot_pool => prot_Q6CGX6  (cytoplasm)
   Genes: YALI0A15125g

922. usage_prot_Q6CGY9
   => prot_Q6CGY9  (cytoplasm)
   Genes: YALI0A14806g

923. usage_prot_Q6CGZ0
   => prot_Q6CGZ0  (cytoplasm)
   Genes: YALI0A14784g

924. usage_prot_Q6CH03
   => prot_Q6CH03  (cytoplasm)
   Genes: YALI0A14498g

925. usage_prot_Q6CH11
   prot_pool => prot_Q6CH11  (cytoplasm)
   Genes: YALI0A14212g

926. usage_prot_Q6CH12
   prot_pool => prot_Q6CH12  (cytoplasm)
   Genes: YALI0A14157g

927. usage_prot_Q6CH25
   => prot_Q6CH25  (cytoplasm)
   Genes: YALI0A13387g

928. usage_prot_Q6CH50
   prot_pool => prot_Q6CH50  (cytoplasm)
   Genes: YALI0A12353g

929. usage_prot_Q6CH62
   prot_pool => prot_Q6CH62  (cytoplasm)
   Genes: YALI0A12045g

930. usage_prot_Q6CH77
   prot_pool => prot_Q6CH77  (cytoplasm)
   Genes: YALI0A11605g

931. usage_prot_Q6CH91
   => prot_Q6CH91  (cytoplasm)
   Genes: YALI0A11143g

932. usage_prot_Q6CHC2
   => prot_Q6CHC2  (cytoplasm)
   Genes: YALI0A10310g

933. usage_prot_Q6CHD4
   => prot_Q6CHD4  (cytoplasm)
   Genes: YALI0A10032g

934. usage_prot_Q6CHD8
   => prot_Q6CHD8  (cytoplasm)
   Genes: YALI0A09900g

935. usage_prot_Q6CHE0
   => prot_Q6CHE0  (cytoplasm)
   Genes: YALI0A09856g

936. usage_prot_Q6CHE9
   => prot_Q6CHE9  (cytoplasm)
   Genes: YALI0A09636g

937. usage_prot_Q6CHF9
   => prot_Q6CHF9  (cytoplasm)
   Genes: YALI0A09427g

938. usage_prot_Q6CHH7
   => prot_Q6CHH7  (cytoplasm)
   Genes: YALI0A08734g

939. usage_prot_Q6CHH8
   => prot_Q6CHH8  (cytoplasm)
   Genes: YALI0A08668g

940. usage_prot_Q6CHJ3
   prot_pool => prot_Q6CHJ3  (cytoplasm)
   Genes: YALI0A08217g

941. usage_prot_Q6CHK1
   => prot_Q6CHK1  (cytoplasm)
   Genes: YALI0A08041g

942. usage_prot_Q6CHL8
   prot_pool => prot_Q6CHL8  (cytoplasm)
   Genes: YALI0A07579g

943. usage_prot_Q6CHM0
   prot_pool => prot_Q6CHM0  (cytoplasm)
   Genes: YALI0A07447g

944. usage_prot_Q6CHM5
   prot_pool => prot_Q6CHM5  (cytoplasm)
   Genes: YALI0A07142g

945. usage_prot_Q6CHN2
   => prot_Q6CHN2  (cytoplasm)
   Genes: YALI0A06974g

946. usage_prot_Q6CHP1
   => prot_Q6CHP1  (cytoplasm)
   Genes: YALI0A06787g

947. usage_prot_Q6CHP7
   => prot_Q6CHP7  (cytoplasm)
   Genes: YALI0A06655g

948. usage_prot_Q6CHQ0
   prot_pool => prot_Q6CHQ0  (cytoplasm)
   Genes: YALI0A06589g

949. usage_prot_Q6CHS7
   => prot_Q6CHS7  (cytoplasm)
   Genes: YALI0A05379g

950. usage_prot_Q6CHU1
   => prot_Q6CHU1  (cytoplasm)
   Genes: YALI0A04983g

951. usage_prot_Q6CHV1
   prot_pool => prot_Q6CHV1  (cytoplasm)
   Genes: YALI0A04675g

952. usage_prot_Q6CHZ3
   prot_pool => prot_Q6CHZ3  (cytoplasm)
   Genes: YALI0A03135g

953. usage_prot_Q6CI02
   => prot_Q6CI02  (cytoplasm)
   Genes: YALI0A02915g

954. usage_prot_Q6CI15
   => prot_Q6CI15  (cytoplasm)
   Genes: YALI0A02541g

955. usage_prot_Q6CI19
   => prot_Q6CI19  (cytoplasm)
   Genes: YALI0A02453g

956. usage_prot_Q6CI26
   => prot_Q6CI26  (cytoplasm)
   Genes: YALI0A02310g

957. usage_prot_Q6CI29
   prot_pool => prot_Q6CI29  (cytoplasm)
   Genes: YALI0A02244g

958. usage_prot_Q6CI42
   prot_pool => prot_Q6CI42  (cytoplasm)
   Genes: YALI0A01958g

959. usage_prot_Q6CI67
   => prot_Q6CI67  (cytoplasm)
   Genes: YALI0A01133g

960. usage_prot_Q6CI68
   prot_pool => prot_Q6CI68  (cytoplasm)
   Genes: YALI0A01111g

961. usage_prot_Q6CI92
   prot_pool => prot_Q6CI92  (cytoplasm)
   Genes: YALI0A00528g

962. usage_prot_Q6CIA2
   => prot_Q6CIA2  (cytoplasm)
   Genes: YALI0A00264g

963. usage_prot_Q6L8K7
   => prot_Q6L8K7  (cytoplasm)
   Genes: YALI0E11099g

964. usage_prot_Q99145
   => prot_Q99145  (cytoplasm)
   Genes: YALI0C05170g

965. usage_prot_Q99148
   => prot_Q99148  (cytoplasm)
   Genes: YALI0F21010g

966. usage_prot_Q9UVF4
   => prot_Q9UVF4  (cytoplasm)
   Genes: YALI0B02948g

967. usage_prot_Q9Y753
   => prot_Q9Y753  (cytoplasm)
   Genes: YALI0A10076g

968. usage_prot_W0TYM5
   => prot_W0TYM5  (cytoplasm)
   Genes: YALI0E11355g

969. usage_prot_W0TYP2
   => prot_W0TYP2  (cytoplasm)
   Genes: YALI0B11154g

970. usage_prot_standard
   prot_pool => prot_standard  (cytoplasm)
   Genes: std

971. 5'-nucleotidase (dUMP)
   H2O + dUMP + 0.826397 prot_standard => phosphate + 2'-deoxyuridine  (cytoplasm)

972. deoxyuridine kinase (ATP:deoxyuridine)
   ATP + 2'-deoxyuridine + 0.826397 prot_standard => H+_p+1 + ADP + dUMP  (cytoplasm)

973. 5-formethyltetrahydrofolate cyclo-ligase
   ATP [mitochondrion] + 5-formyltetrahydrofolic acid [mitochondrion] + 0.826397 prot_standard [cytoplasm] => ADP [mitochondrion] + phosphate [mitochondrion] + 5,10-methenyl-THF [mitochondrion]

974. 5-formyltetrahydrofolate:10-formyltetrahydrofolate isomerase
   ATP + 5-formyltetrahydrofolic acid + H2O + 0.826397 prot_standard => H+_p+1 + ADP + phosphate + 10-formyl-THF  (cytoplasm)

975. cholestenol delta-isomerase, lumped reaction
   oxygen + S-adenosyl-L-methionine + zymosterol + 0.826397 prot_standard => H+_p+1 + S-adenosyl-L-homocysteine + 2 H2O + ergosta-5,7,22,24(28)-tetraen-3beta-ol  (cytoplasm) Closed in the default model.

976. chorismate pyruvate lyase
   chorismate + 0.826397 prot_standard => 4-hydroxybenzoate + pyruvate  (cytoplasm)

977. CMP nucleosidase
   H2O + CMP + 0.826397 prot_standard => cytosine + ribose-5-phosphate  (cytoplasm)

978. diamine transaminase
   acetyl-CoA + spermine + 0.826397 prot_standard => H+_p+1 + CoA + N(1)-acetylspermine  (cytoplasm)

979. dihydroneopterin triphosphate pyrophosphatase
   7,8-dihydroneopterin 3'-triphosphate + H2O + 0.826397 prot_standard => H+_p+1 + diphosphate + 7,8-dihydroneopterin 3'-phosphate  (cytoplasm)

980. fructose-1-phosphate kinase
   ATP + D-fructose 1-phosphate + 0.826397 prot_standard => H+_p+1 + ADP + D-fructose 1,6-bisphosphate  (cytoplasm)

981. guanosine kinase
   ATP + guanosine + 0.826397 prot_standard => H+_p+1 + ADP + GMP  (cytoplasm)

982. RNA pseudoreaction
   0.059363 UMP + 0.055401 AMP + 0.050871 GMP + 0.05721 CMP => RNA  (cytoplasm)

983. insosine kinase
   ATP + inosine + 0.826397 prot_standard => H+_p+1 + ADP + IMP  (cytoplasm)

984. nucleoside-diphosphatase (dGDP)
   H2O + dGDP + 0.826397 prot_standard => H+_p+1 + phosphate + dGMP  (cytoplasm)

985. DNA pseudoreaction
   0.010436 dCMP + 0.009226 dGMP + 0.010353 dTMP + 0.01007 dAMP => DNA  (cytoplasm)

986. nucleoside-triphosphatase (dGTP)
   H2O + dGTP + 0.826397 prot_standard => H+_p+1 + phosphate + dGDP  (cytoplasm)

987. panthetheine-phosphate adenylyltransferase
   pantetheine 4'-phosphate [mitochondrion] + H+_p+1 [mitochondrion] + ATP [mitochondrion] + 0.826397 prot_standard [cytoplasm] => diphosphate [mitochondrion] + 3'-dephospho-CoA [mitochondrion]

988. pyridoxal kinase
   ATP + pyridoxal + 0.826397 prot_standard => H+_p+1 + ADP + pyridoxal 5'-phosphate  (cytoplasm)

989. pyridoxamine kinase
   ATP + pyridoxamine + 0.826397 prot_standard => H+_p+1 + ADP + pyridoxamine 5'-phosphate  (cytoplasm)

990. pyridoxamine phosphatase
   H2O + pyridoxamine 5'-phosphate + 0.826397 prot_standard => phosphate + pyridoxamine  (cytoplasm)

991. pyrimidine phosphatase
   H2O + 5-amino-6-(5-phosphoribitylamino)uracil + 0.826397 prot_standard => phosphate + 5-amino-6-(D-ribitylamino)uracil  (cytoplasm)

992. thiamine-phosphate kinase
   ATP + TMP + 0.826397 prot_standard => ADP + TDP  (cytoplasm)

993. thymidine kinase (ATP:thymidine)
   ATP + thymidine + 0.826397 prot_standard => H+_p+1 + ADP + dTMP  (cytoplasm)

994. PA kinase, vacuolar membrane
   ATP [vacuolar membrane] + phosphatidate [vacuolar membrane] + 0.826397 prot_standard [cytoplasm] => 1,2-diacylglycerol 3-diphosphate [vacuolar membrane] + ADP [vacuolar membrane]

995. PA kinase, vacuolar membrane (reversible)
   1,2-diacylglycerol 3-diphosphate [vacuolar membrane] + ADP [vacuolar membrane] + 0.826397 prot_standard [cytoplasm] => ATP [vacuolar membrane] + phosphatidate [vacuolar membrane]

996. L-asparaginase
   L-asparagine + H2O + 0.826397 prot_standard => L-aspartate + ammonium  (cytoplasm)

997. L-asparaginase (reversible)
   L-aspartate + ammonium + 0.826397 prot_standard => L-asparagine + H2O  (cytoplasm)

998. protein pseudoreaction
   0.109538 L-valine + 0.360081 L-alanine + 0.154616 L-glutamine + 0.118262 L-aspartate + 0.323308 L-glycine + 0.0796065 L-arginine + 0.118243 L-asparagine + 0.180503 L-serine + 0.00230273 L-cysteine + 0.154635 L-glutamate + 0.0341612 L-histidine + 0.0280436 L-methionine + 0.0574199 L-isoleucine + 0.130841 L-proline + 0.133485 L-threonine + 0.00136566 L-tryptophan + 0.123347 L-leucine + 0.174353 L-lysine + 0.052351 L-phenylalanine + 0.0261733 L-tyrosine => 0.634012 protein  (cytoplasm)

999. glycerol transport, mm - cy
   glycerol [mitochondrial membrane] => glycerol [cytoplasm]

1000. glycerol transport, mm - cy (reversible)
   glycerol [cytoplasm] => glycerol [mitochondrial membrane]